Leaf427 (apachecolab/GEM-Generation-Pipeline): genome-scale metabolic model of an organism or community that the file does not name
File Leaf427.xml in the GitHub repository apachecolab/GEM-Generation-Pipeline.

The model has 2600 reactions, 1725 metabolites and 1293 genes. Metabolites by compartment: cytosol 1150, periplasm 303, extracellular space 272.

Subsystems (reactions, genes):
- G: 1223, 576
- Exchange/demand reaction: 275, 0
- Transport: 212, 238
- Nucleotide interconversion: 72, 79
- Glycerophospholipid metabolism: 65, 24
- Fatty acid synthesis: 31, 18
- Glycolysis/gluconeogenesis: 31, 52
- Valine, leucine, and isoleucine metabolism: 29, 32
- Pentose phosphate pathway: 27, 32
- Pyruvate metabolism: 25, 42
- Fatty acid oxidation: 24, 9
- Methionine and cysteine metabolism: 21, 24
- Citric acid cycle: 21, 23
- Pyrimidine catabolism: 21, 22
- Folate metabolism: 19, 18
- Arginine and Proline Metabolism: 18, 23
- Miscellaneous: 18, 20
- Glycine, serine, alanine and threonine metabolism: 18, 21
- Vitamin B2 metabolism: 17, 12
- Histidine metabolism: 17, 16
- Lysine metabolism: 16, 17
- Phenylalanine metabolism: 16, 23
- Energy metabolism: 16, 15
- Glyoxylate and dicarboxylate metabolism: 16, 30
- Arginine and proline metabolism: 15, 9
- Butanoate metabolism: 13, 16
- Glycine, serine, alanine, and threonine metabolism: 13, 16
- Thiamine metabolism: 13, 11
- Purine catabolism: 13, 22
- Tryptophan metabolism: 13, 15
- NAD metabolism: 13, 11
- Cell wall biosynthesis: 13, 14
- Tyrosine metabolism: 12, 20
- Purine synthesis: 12, 11
- Pentose and glucuronate interconversions: 12, 10
- Starch and sucrose metabolism: 12, 6
- Fructose and mannose metabolism: 12, 18
- Vitamin B12 metabolism: 11, 5
- Glutamate metabolism: 11, 20
- Pyrimidine synthesis: 11, 15
- Inositol phosphate metabolism: 10, 11
- Vitamin B6 metabolism: 10, 9
- Aminosugar metabolism: 10, 10
- Propanoate metabolism: 9, 8
- Urea cycle: 9, 10
- Alanine and aspartate metabolism: 9, 14
- Heme synthesis: 9, 8
- CoA synthesis: 9, 7
- Galactose metabolism: 8, 13
- Terpenoid backbone biosynthesis: 7, 7
- Benzoate degradation: 6, 10
- Ubiquinone and other terpenoid-quinone biosynthesis: 6, 4
- Ascorbate and aldarate metabolism: 5, 5
- Glutathione metabolism: 5, 9
- ROS detoxification: 4, 7
- Cholesterol metabolism: 4, 2
- Sulfur metabolism: 3, 6
- Oxidative phosphorylation: 3, 5
- Plant polysaccharide degradation: 3, 1
- Nucleotide salvage pathway: 3, 3
- Aminobenzoate degradation: 2, 1
- Beta-Alanine metabolism: 2, 6
- Selenoamino acid metabolism: 2, 2
- tRNA Charging: 2, 3
- Squalene and cholesterol synthesis: 2, 1
- Nitrogen metabolism: 2, 2
- Sphingolipid metabolism: 2, 1
- Tropane, piperidine and pyridine alkaloid biosynthesis: 1, 0
- beta-Alanine metabolism: 1, 1
- Methane metabolism: 1, 1
- Tetrahydrobiopterin metabolism: 1, 1
- Taurine and hypotaurine metabolism: 1, 0
- Others: 1, 1
- Chloroalkane and chloroalkene degradation: 1, 0

Biomass reaction Biomass reaction: 0.000223 10-Formyltetrahydrofolate + 0.513689 L-Alanine + 0.000223 S-Adenosyl-L-methionine + 0.295792 L-Arginine + 0.241055 L-Asparagine + 0.241055 L-Aspartate + 54.1248 ATP + 0.005205 Calcium + 0.005205 Chloride + 0.000576 Coenzyme A + 0.0001 Cobalt + 0.133508 CTP + 0.000709 Copper + 0.09158 L-Cysteine + 0.026166 DATP + 0.027017 DCTP + 0.027017 DGTP + 0.026166 DTTP + 0.000223 Flavin adenine dinucleotide oxidized + 0.006715 Iron (II) + 0.007808 Iron (III) + 0.26316 L-Glutamine + 0.26316 L-Glutamate + 0.612638 Glycine + 0.215096 GTP + 48.6015 H_2O + 0.094738 L-Histidine + 0.290529 L-Isoleucine + 0.195193 Potassium + 0.450531 L-Leucine + 0.343161 L-Lysine + 0.153686 L-Methionine + 0.008675 Magnesium + 0.000223 5,10-Methylenetetrahydrofolate + 0.000691 Manganese + 0.0001 Menaquinol 8 + 0.001831 Nicotinamide adenine dinucleotide + 0.000447 Nicotinamide adenine dinucleotide phosphate + 0.185265 L-Phenylalanine + 0.221055 L-Proline + 0.000223 Pyridoxal 5'-phosphate + 0.000223 Riboflavin + 0.215792 L-Serine + 0.004338 Sulfate + 0.000223 5,6,7,8-Tetrahydrofolate + 0.000223 Thiamine diphosphate + 0.253687 L-Threonine + 0.056843 L-Tryptophan + 0.137896 L-Tyrosine + 0.1 Undecaprenyl-diphospho-N-acetylmuramoyl-(N-acetylglucosamine)-L-ala-D-glu-meso-2,6-diaminopimeloyl-D-ala-D-ala + 0.144104 UTP + 0.423162 L-Valine + 0.000341 Zinc => 53.95 ADP + 53.95 H+ + 53.9457 Phosphate + 0.773903 Diphosphate